# Glycine, serine and threonine metabolism - Acinetobacter baumannii AB030
KEGG pathway abau00260
Organism: Acinetobacter baumannii AB030 (Prokaryotes > Bacteria > other Gammaproteobacteria > Acinetobacter)
Projected from a reference pathway through KEGG orthologs, so not all of it need apply to this organism.
Class: Metabolism > Amino acid metabolism

[Threonine biosynthesis, aspartate => homoserine => threonine (module M00018, complete in this genome)]
1) L-Aspartate => 4-Phospho-L-aspartate. ATP + L-Aspartate <=> ADP + 4-Phospho-L-aspartate (R00480, EC 2.7.2.4). Catalysed by aspartate kinase: IX87_05125.
2) 4-Phospho-L-aspartate => L-Aspartate 4-semialdehyde. L-Aspartate 4-semialdehyde + Orthophosphate + NADP+ <=> 4-Phospho-L-aspartate + NADPH + H+ (R02291, EC 1.2.1.11). Catalysed by aspartate-semialdehyde dehydrogenase: IX87_16705.
3) L-Aspartate 4-semialdehyde <=> L-Homoserine. L-Homoserine + NAD+ <=> L-Aspartate 4-semialdehyde + NADH + H+ (R01773, EC 1.1.1.3). Catalysed by homoserine dehydrogenase: IX87_15750, IX87_19445. Alternatively: L-Homoserine + NADP+ <=> L-Aspartate 4-semialdehyde + NADPH + H+ (R01775, EC 1.1.1.3). Catalysed by homoserine dehydrogenase: IX87_15750, IX87_19445.
4) L-Homoserine => O-Phospho-L-homoserine. ATP + L-Homoserine <=> ADP + O-Phospho-L-homoserine (R01771, EC 2.7.1.39). Catalysed by phosphoserine / homoserine phosphotransferase: IX87_10715; homoserine kinase type II: IX87_13095.
5) O-Phospho-L-homoserine => L-Threonine. O-Phospho-L-homoserine + H2O <=> L-Threonine + Orthophosphate (R01466, EC 4.2.3.1). Catalysed by threonine synthase: IX87_15745.

[Serine biosynthesis, glycerate-3P => serine (module M00020, complete in this genome)]
1) 3-Phospho-D-glycerate <=> 3-Phosphonooxypyruvate. 3-Phospho-D-glycerate + NAD+ <=> 3-Phosphonooxypyruvate + NADH + H+ (R01513, EC 1.1.1.95). Catalysed by D-3-phosphoglycerate dehydrogenase / 2-oxoglutarate reductase: IX87_12540.
2) 3-Phosphonooxypyruvate <=> O-Phospho-L-serine. O-Phospho-L-serine + 2-Oxoglutarate <=> 3-Phosphonooxypyruvate + L-Glutamate (R04173, EC 2.6.1.52). Catalysed by phosphoserine aminotransferase: IX87_09590.
3) O-Phospho-L-serine => L-Serine. O-Phospho-L-serine + H2O <=> L-Serine + Orthophosphate (R00582, EC 3.1.3.3). Catalysed by phosphoserine phosphatase: IX87_13985; phosphoserine / homoserine phosphotransferase: IX87_10715.

[Betaine biosynthesis, choline => betaine (module M00555, complete in this genome)]
1) Choline => Betaine aldehyde. Choline + Acceptor <=> Betaine aldehyde + Reduced acceptor (R01025, EC 1.1.99.1). Catalysed by choline dehydrogenase: IX87_00900, IX87_20025, IX87_20085.
2) Betaine aldehyde => Betaine. Betaine aldehyde + NAD+ + H2O <=> Betaine + NADH + 2 H+ (R02565, EC 1.2.1.8). Catalysed by betaine-aldehyde dehydrogenase: IX87_00895, IX87_05440. Alternatively: Betaine aldehyde + NADP+ + H2O <=> Betaine + NADPH + 2 H+ (R02566, EC 1.2.1.8). Catalysed by betaine-aldehyde dehydrogenase: IX87_00895, IX87_05440.

[Further reactions]
- L-Aspartate 4-semialdehyde => L-2,4-Diaminobutanoate. L-Glutamate + L-Aspartate 4-semialdehyde <=> 2-Oxoglutarate + L-2,4-Diaminobutanoate (R06977, EC 2.6.1.76). Catalysed by diaminobutyrate-2-oxoglutarate transaminase: IX87_08930.
- Glycine <=> L-Serine. 5,10-Methylenetetrahydrofolate + Glycine + H2O <=> Tetrahydrofolate + L-Serine (R00945, EC 2.1.2.1). Catalysed by glycine hydroxymethyltransferase: glyA (IX87_07645).
- L-Serine => Pyruvate. L-Serine <=> Pyruvate + Ammonia (R00220, EC 4.3.1.17, 4.3.1.19). Catalysed by L-serine dehydratase: IX87_03780; threonine dehydratase: IX87_10820, IX87_21040.
- Dihydrolipoylprotein => Lipoylprotein. Dihydrolipoylprotein + NAD+ <=> Lipoylprotein + NADH + H+ (R03815, EC 1.8.1.4). Catalysed by dihydrolipoyl dehydrogenase: IX87_10090, IX87_11600, IX87_19405.
- L-2,4-Diaminobutanoate => 1,3-Diaminopropane. L-2,4-Diaminobutanoate <=> 1,3-Diaminopropane + CO2 (R07650, EC 4.1.1.86). Catalysed by L-2,4-diaminobutyrate decarboxylase: IX87_08925.
- L-Allothreonine => L-2-Amino-3-oxobutanoic acid. L-Allothreonine + NADP+ <=> L-2-Amino-3-oxobutanoic acid + NADPH + H+ (R10851, EC 1.1.1.381). Catalysed by 3-hydroxy acid dehydrogenase / malonic semialdehyde reductase: IX87_09240.
- L-Threonine => 2-Oxobutanoate. L-Threonine <=> 2-Oxobutanoate + Ammonia (R00996, EC 4.3.1.19). Catalysed by threonine dehydratase: IX87_10820, IX87_21040.
- L-Serine <=> D-Serine (R00589, EC 5.1.1.10). Catalysed by amino-acid racemase: IX87_06990.
- D-Serine <=> Pyruvate. D-Serine <=> Pyruvate + Ammonia (R00221, EC 4.3.1.18). Catalysed by D-serine dehydratase: IX87_00660.
- L-Serine => Phosphatidylserine. CDP-diacylglycerol + L-Serine <=> CMP + Phosphatidylserine (R01800, EC 2.7.8.8). Catalysed by CDP-diacylglycerol---serine O-phosphatidyltransferase: IX87_11800.
- L-Serine => L-Tryptophan. L-Serine + Indoleglycerol phosphate <=> L-Tryptophan + D-Glyceraldehyde 3-phosphate + H2O (R02722, EC 4.2.1.20). Catalysed by tryptophan synthase alpha chain: IX87_11235; tryptophan synthase beta chain: IX87_11260, IX87_19355.
- D-Glycerate <=> Hydroxypyruvate. D-Glycerate + NAD+ <=> Hydroxypyruvate + NADH + H+ (R01388, EC 1.1.1.81). Catalysed by glyoxylate/hydroxypyruvate/2-ketogluconate reductase: IX87_07355.
- D-Glycerate <=> Hydroxypyruvate. D-Glycerate + NADP+ <=> Hydroxypyruvate + NADPH + H+ (R01392, EC 1.1.1.79, 1.1.1.81). Catalysed by glyoxylate/hydroxypyruvate/2-ketogluconate reductase: IX87_07355.
- D-Glycerate => 2-Phospho-D-glycerate. D-Glycerate + ATP <=> 2-Phospho-D-glycerate + ADP (R08572, EC 2.7.1.165). Catalysed by glycerate 2-kinase: IX87_09715.
- 2-Phospho-D-glycerate <=> 3-Phospho-D-glycerate (R01518, EC 5.4.2.12). Catalysed by 2,3-bisphosphoglycerate-independent phosphoglycerate mutase: IX87_15700.

[Other genes on the map]
- IX87_02475: glycine cleavage system protein H [K02437]

[Modules complete in this genome]
- Serine biosynthesis, glycerate-3P => serine (M00020)
- Threonine biosynthesis, aspartate => homoserine => threonine (M00018)
- Betaine biosynthesis, choline => betaine (M00555)
